Rectum.out.p_ctg.gfa.seq.fa.len.circular.fa.058 (ParkinsonLab/ChickenGIT_modeling): 3,4,6-trichlorocatechol degradation
Organism: an organism or community that the file does not name
3 reactions and 1 gene.

1. 3-oxoadipate:NAD+ oxidoreductase (rxn02141_c0), EC 1.3.1.32
   H+ + NADH + Maleylacetate -> NAD + 3-Oxoadipate  (cytosol)
   Genes: Rectum_out_p_ctg_gfa_seq_fa_len_circular_595368_596795

2. 3-oxoadipate:NADP+ oxidoreductase (rxn02142_c0), EC 1.3.1.32
   H+ + NADPH + Maleylacetate -> NADP + 3-Oxoadipate  (cytosol)
   Genes: Rectum_out_p_ctg_gfa_seq_fa_len_circular_595368_596795

3. maleylacetate reductase (rxn16086_c0), EC 1.3.1.32
   H+ + NADH + 5-Methylmaleylacetate -> NAD + 2-Methyl-3-oxoadipate  (cytosol)
   Genes: Rectum_out_p_ctg_gfa_seq_fa_len_circular_595368_596795